Carbon metabolism - Gymnodraco acuticeps
KEGG pathway gacu01200
Organism: Gymnodraco acuticeps (Eukaryotes > Animals > Fishes > other Teleostei)
The steps and any description are KEGG's general ones. This genome's genes are matched to them by orthology.
Class: Pathway map

Pentose phosphate pathway (Pentose phosphate cycle) (module M00004, complete in this genome):
1) beta-D-Glucose 6-phosphate => D-Glucono-1,5-lactone 6-phosphate. beta-D-Glucose 6-phosphate + NADP+ <=> D-Glucono-1,5-lactone 6-phosphate + NADPH + H+ (R02736, EC 1.1.1.363, 1.1.1.49). Catalysed by glucose-6-phosphate 1-dehydrogenase: 117541923, 117542006, g6pd (117543061); hexose-6-phosphate dehydrogenase: h6pd (117548085). Alternatively: beta-D-Glucose 6-phosphate + NAD+ <=> D-Glucono-1,5-lactone 6-phosphate + NADH + H+ (R10907, EC 1.1.1.363). Catalysed by glucose-6-phosphate 1-dehydrogenase: 117541923, 117542006, g6pd.
2) D-Glucono-1,5-lactone 6-phosphate => 6-Phospho-D-gluconate. D-Glucono-1,5-lactone 6-phosphate + H2O <=> 6-Phospho-D-gluconate (R02035, EC 3.1.1.31). Catalysed by 6-phosphogluconolactonase: pgls (117548438); hexose-6-phosphate dehydrogenase: h6pd.
3) 6-Phospho-D-gluconate => D-Ribulose 5-phosphate. 6-Phospho-D-gluconate + NADP+ <=> D-Ribulose 5-phosphate + CO2 + NADPH + H+ (R01528, EC 1.1.1.44). Catalysed by 6-phosphogluconate dehydrogenase: pgd (117541836). Alternatively: 6-Phospho-D-gluconate + NAD+ <=> D-Ribulose 5-phosphate + CO2 + NADH + H+ (R10221, EC 1.1.1.343). Catalysed by 6-phosphogluconate dehydrogenase: pgd.
4) D-Ribulose 5-phosphate <=> D-Xylulose 5-phosphate (R01529, EC 5.1.3.1). Catalysed by ribulose-phosphate 3-epimerase: rpe (117544301).
5) From the product of step 3: D-Ribulose 5-phosphate <=> D-Ribose 5-phosphate. D-Ribose 5-phosphate <=> D-Ribulose 5-phosphate (R01056, EC 5.3.1.6). Catalysed by ribose 5-phosphate isomerase A: rpia (117558865).
6) D-Ribose 5-phosphate + D-Xylulose 5-phosphate <=> Sedoheptulose 7-phosphate + D-Glyceraldehyde 3-phosphate. Sedoheptulose 7-phosphate + D-Glyceraldehyde 3-phosphate <=> D-Ribose 5-phosphate + D-Xylulose 5-phosphate (R01641, EC 2.2.1.1). Catalysed by transketolase: tktb (117545984).
7) Sedoheptulose 7-phosphate + D-Glyceraldehyde 3-phosphate <=> D-Erythrose 4-phosphate + D-Fructose 6-phosphate (R08575, EC 2.2.1.2). Catalysed by transaldolase: taldo1 (117549276).
8) D-Erythrose 4-phosphate + D-Xylulose 5-phosphate <=> D-Fructose 6-phosphate + D-Glyceraldehyde 3-phosphate. D-Fructose 6-phosphate + D-Glyceraldehyde 3-phosphate <=> D-Erythrose 4-phosphate + D-Xylulose 5-phosphate (R01067, EC 2.2.1.1). Catalysed by transketolase: tktb.
9) D-Fructose 6-phosphate <=> alpha-D-Glucose 6-phosphate. alpha-D-Glucose 6-phosphate <=> D-Fructose 6-phosphate (R13199, EC 5.3.1.9). Catalysed by glucose-6-phosphate isomerase: gpib (117536488).
10) alpha-D-Glucose 6-phosphate <=> beta-D-Glucose 6-phosphate (R02739, EC 5.3.1.9). Catalysed by glucose-6-phosphate isomerase: gpib.

Glycolysis (Embden-Meyerhof pathway), glucose => pyruvate (module M00001, complete in this genome):
1) alpha-D-Glucose => alpha-D-Glucose 6-phosphate. ATP + alpha-D-Glucose <=> ADP + alpha-D-Glucose 6-phosphate (R01786, EC 2.7.1.1, 2.7.1.2). Catalysed by hexokinase: 117550618, 117551423, hk1 (117551424), 117553106; glucokinase: gck (117560230). Alternatively: alpha-D-Glucose + ADP <=> alpha-D-Glucose 6-phosphate + AMP (R09085, EC 2.7.1.147). Catalysed by ADP-dependent glucokinase: adpgk2 (117551406), adpgk (117559367).
2) alpha-D-Glucose 6-phosphate <=> D-Fructose 6-phosphate. Reaction R13199 (gpib), as in step 9 of module M00004.
3) D-Fructose 6-phosphate => D-Fructose 1,6-bisphosphate. ATP + D-Fructose 6-phosphate <=> ADP + D-Fructose 1,6-bisphosphate (R00756, EC 2.7.1.11). Catalysed by 6-phosphofructokinase 1: 117542028, pfkpa (117550225), pfkmb (117551163), pfkla (117556798).
4) D-Fructose 1,6-bisphosphate <=> Glycerone phosphate + D-Glyceraldehyde 3-phosphate (R01068, EC 4.1.2.13). Catalysed by fructose-bisphosphate aldolase, class I: aldocb (117535605), aldoca (117540409), aldoab (117545050), aldob (117555869).
5) Glycerone phosphate <=> D-Glyceraldehyde 3-phosphate. D-Glyceraldehyde 3-phosphate <=> Glycerone phosphate (R01015, EC 5.3.1.1). Catalysed by triosephosphate isomerase (TIM): tpi1a (117545374), tpi1b (117551823).
6) D-Glyceraldehyde 3-phosphate <=> 3-Phospho-D-glyceroyl phosphate. D-Glyceraldehyde 3-phosphate + Orthophosphate + NAD+ <=> 3-Phospho-D-glyceroyl phosphate + NADH + H+ (R01061, EC 1.2.1.12). Catalysed by glyceraldehyde 3-phosphate dehydrogenase (phosphorylating): 117545359, gapdh (117548006).
7) 3-Phospho-D-glyceroyl phosphate <=> 3-Phospho-D-glycerate. ATP + 3-Phospho-D-glycerate <=> ADP + 3-Phospho-D-glyceroyl phosphate (R01512, EC 2.7.2.3). Catalysed by phosphoglycerate kinase: pgk1 (117554579).
8) 3-Phospho-D-glycerate <=> 2-Phospho-D-glycerate. 2-Phospho-D-glycerate <=> 3-Phospho-D-glycerate (R01518, EC 5.4.2.11). Catalysed by 2,3-bisphosphoglycerate-dependent phosphoglycerate mutase: 117538194, pgam2 (117554764), pgam1b (117561680).
9) 2-Phospho-D-glycerate <=> Phosphoenolpyruvate. 2-Phospho-D-glycerate <=> Phosphoenolpyruvate + H2O (R00658, EC 4.2.1.11). Catalysed by enolase 1/2/3: eno1a (117541917), 117545362, eno2 (117545373), eno1b (117548151), 117551816; enolase 4: eno4 (117545297).
10) Phosphoenolpyruvate => Pyruvate. ATP + Pyruvate <=> ADP + Phosphoenolpyruvate (R00200, EC 2.7.1.40). Catalysed by pyruvate kinase: pkmb (117538894), pklr (117541020), pkma (117549195).

Citrate cycle (TCA cycle, Krebs cycle) (module M00009, complete in this genome):
1) Acetyl-CoA + Oxaloacetate <=> Citrate. Citrate + CoA <=> Acetyl-CoA + H2O + Oxaloacetate (R00351, EC 2.3.3.1). Catalysed by citrate synthase: cs (117554391).
2) Citrate => Isocitrate. Citrate <=> cis-Aconitate + H2O (R01325, EC 4.2.1.3). Catalysed by aconitate hydratase: 117534668, aco1 (117547271), 117558007. Then: Isocitrate <=> cis-Aconitate + H2O (R01900, EC 4.2.1.3). Catalysed by aconitate hydratase: 117534668, aco1, 117558007. Alternatively: Citrate <=> Isocitrate (R01324, EC 4.2.1.3). Catalysed by aconitate hydratase: 117534668, aco1, 117558007.
3) Isocitrate => 2-Oxoglutarate. Isocitrate + NADP+ <=> Oxalosuccinate + NADPH + H+ (R01899, EC 1.1.1.42). Catalysed by isocitrate dehydrogenase: 117533017, idh1 (117549688), idh2 (117557677). Then: Oxalosuccinate <=> 2-Oxoglutarate + CO2 (R00268, EC 1.1.1.42). Catalysed by isocitrate dehydrogenase: 117533017, idh1, idh2. Alternatively: Isocitrate + NADP+ <=> 2-Oxoglutarate + CO2 + NADPH + H+ (R00267, EC 1.1.1.42). Catalysed by isocitrate dehydrogenase: 117533017, idh1, idh2. Alternatively: Isocitrate + NAD+ <=> 2-Oxoglutarate + CO2 + NADH + H+ (R00709, EC 1.1.1.41). Catalysed by isocitrate dehydrogenase (NAD+): idh3a (117538949), idh3g (117542100), idh3b (117561930), 117562413.
4) 2-Oxoglutarate + Enzyme N6-(lipoyl)lysine => [Dihydrolipoyllysine-residue succinyltransferase] S-succinyldihydrolipoyllysine. 2-Oxoglutarate + Thiamin diphosphate <=> 3-Carboxy-1-hydroxypropyl-ThPP + CO2 (R00621, EC 1.2.4.2). Catalysed by 2-oxoglutarate dehydrogenase E1 component: ogdha (117535000), ogdhl (117538257), ogdhb (117551295). Then: 3-Carboxy-1-hydroxypropyl-ThPP + Enzyme N6-(lipoyl)lysine <=> [Dihydrolipoyllysine-residue succinyltransferase] S-succinyldihydrolipoyllysine + Thiamin diphosphate (R03316, EC 1.2.4.2). Catalysed by 2-oxoglutarate dehydrogenase E1 component: ogdha, ogdhl, ogdhb. Alternatively: 2-Oxoglutarate + Enzyme N6-(lipoyl)lysine <=> [Dihydrolipoyllysine-residue succinyltransferase] S-succinyldihydrolipoyllysine + CO2 (R01700, EC 1.2.4.2). Catalysed by 2-oxoglutarate dehydrogenase E1 component: ogdha, ogdhl, ogdhb.
5) [Dihydrolipoyllysine-residue succinyltransferase] S-succinyldihydrolipoyllysine => Succinyl-CoA + Enzyme N6-(dihydrolipoyl)lysine. Succinyl-CoA + Enzyme N6-(dihydrolipoyl)lysine <=> CoA + [Dihydrolipoyllysine-residue succinyltransferase] S-succinyldihydrolipoyllysine (R02570, EC 2.3.1.61). Catalysed by 2-oxoglutarate dehydrogenase E2 component (dihydrolipoamide succinyltransferase): 117533813, dlst (117550069).
6) Enzyme N6-(dihydrolipoyl)lysine => Enzyme N6-(lipoyl)lysine. Enzyme N6-(dihydrolipoyl)lysine + NAD+ <=> Enzyme N6-(lipoyl)lysine + NADH + H+ (R07618, EC 1.8.1.4). Catalysed by dihydrolipoyl dehydrogenase: dldh (117556575).
7) Succinyl-CoA <=> Succinate. GTP + Succinate + CoA <=> GDP + Orthophosphate + Succinyl-CoA (R00432, EC 6.2.1.4). Catalysed by succinyl-CoA synthetase alpha subunit: suclg1 (117546276); succinyl-CoA synthetase beta subunit: suclg2 (117543734). Alternatively: ITP + Succinate + CoA <=> IDP + Orthophosphate + Succinyl-CoA (R00727, EC 6.2.1.4). Catalysed by succinyl-CoA synthetase alpha subunit: suclg1; succinyl-CoA synthetase beta subunit: suclg2.
8) Succinate <=> Fumarate. Quinone + Succinate <=> Hydroquinone + Fumarate (R02164, EC 1.3.5.1). Catalysed by succinate dehydrogenase (ubiquinone) flavoprotein subunit: sdha (117540805); succinate dehydrogenase (ubiquinone) iron-sulfur subunit: 117532841, sdhb (117551188); succinate dehydrogenase (ubiquinone) cytochrome b560 subunit: sdhc (117540941); succinate dehydrogenase (ubiquinone) membrane anchor subunit: sdhdb (117562138).
9) Fumarate <=> (S)-Malate. (S)-Malate <=> Fumarate + H2O (R01082, EC 4.2.1.2). Catalysed by fumarate hydratase, class II: fh (117550950).
10) (S)-Malate <=> Oxaloacetate. (S)-Malate + NAD+ <=> Oxaloacetate + NADH + H+ (R00342, EC 1.1.1.37). Catalysed by malate dehydrogenase: 117535188, mdh1ab (117542342); malate dehydrogenase: mdh2 (117537455).

Glycine cleavage system (module M00621, complete in this genome):
1) Glycine + Lipoylprotein <=> [Protein]-S8-aminomethyldihydrolipoyllysine + CO2 (R03425, EC 1.4.4.2). Catalysed by glycine cleavage system P protein (glycine dehydrogenase): gldc (117552085).
2) [Protein]-S8-aminomethyldihydrolipoyllysine + Tetrahydrofolate <=> Dihydrolipoylprotein + 5,10-Methylenetetrahydrofolate + Ammonia (R04125, EC 2.1.2.10). Catalysed by glycine cleavage system T protein (aminomethyltransferase): amt (117541708).
3) Dihydrolipoylprotein => Lipoylprotein. Dihydrolipoylprotein + NAD+ <=> Lipoylprotein + NADH + H+ (R03815, EC 1.8.1.4). Catalysed by dihydrolipoyl dehydrogenase: dldh.
4) From the substrate of step 2: Glycine + Tetrahydrofolate => Ammonia + 5,10-Methylenetetrahydrofolate. Glycine + Tetrahydrofolate + NAD+ <=> 5,10-Methylenetetrahydrofolate + Ammonia + CO2 + NADH + H+ (R01221, EC 1.4.1.27). Catalysed by glycine cleavage system P protein (glycine dehydrogenase): gldc; dihydrolipoyl dehydrogenase: dldh; glycine cleavage system T protein (aminomethyltransferase): amt; glycine cleavage system H protein: gcshb (117533276), 117557706.

Serine biosynthesis, glycerate-3P => serine (module M00020, complete in this genome):
1) 3-Phospho-D-glycerate => 3-Phosphonooxypyruvate. 3-Phospho-D-glycerate + NAD+ <=> 3-Phosphonooxypyruvate + NADH + H+ (R01513, EC 1.1.1.95). Catalysed by D-3-phosphoglycerate dehydrogenase / 2-oxoglutarate reductase: phgdh (117544295).
2) 3-Phosphonooxypyruvate => O-Phospho-L-serine. O-Phospho-L-serine + 2-Oxoglutarate <=> 3-Phosphonooxypyruvate + L-Glutamate (R04173, EC 2.6.1.52). Catalysed by phosphoserine aminotransferase: psat1 (117560939).
3) O-Phospho-L-serine => L-Serine. O-Phospho-L-serine + H2O <=> L-Serine + Orthophosphate (R00582, EC 3.1.3.3). Catalysed by phosphoserine phosphatase: psph (117552206).

Propanoyl-CoA metabolism, propanoyl-CoA => succinyl-CoA (module M00741, complete in this genome):
1) Propanoyl-CoA => (S)-Methylmalonyl-CoA. ATP + Propanoyl-CoA + HCO3- <=> ADP + Orthophosphate + (S)-Methylmalonyl-CoA (R01859, EC 6.4.1.3). Catalysed by propionyl-CoA carboxylase alpha subunit: pcca (117550737); propionyl-CoA carboxylase beta subunit: pccb (117558772).
2) (S)-Methylmalonyl-CoA => (R)-Methylmalonyl-CoA. (R)-Methylmalonyl-CoA <=> (S)-Methylmalonyl-CoA (R02765, EC 5.1.99.1). Catalysed by methylmalonyl-CoA/ethylmalonyl-CoA epimerase: mcee (117546731).
3) (R)-Methylmalonyl-CoA <=> Succinyl-CoA (R00833, EC 5.4.99.2). Catalysed by methylmalonyl-CoA mutase: mut (117554325).

Reductive pentose phosphate cycle (Calvin cycle) (module M00165, partly present):
1) CO2 + D-Ribulose 1,5-bisphosphate => 3-Phospho-D-glycerate. Reaction R00024. No gene is listed for this step.
2) 3-Phospho-D-glycerate <=> 3-Phospho-D-glyceroyl phosphate. Reaction R01512 (pgk1), as in step 7 of module M00001.
3) 3-Phospho-D-glyceroyl phosphate <=> D-Glyceraldehyde 3-phosphate. Reaction R01061 (117545359, gapdh), as in step 6 of module M00001.
4) D-Glyceraldehyde 3-phosphate <=> Glycerone phosphate. Reaction R01015 (tpi1a, tpi1b), as in step 5 of module M00001.
5) D-Glyceraldehyde 3-phosphate + Glycerone phosphate <=> D-Fructose 1,6-bisphosphate. Reaction R01068 (aldocb, aldoca, aldoab, aldob), as in step 4 of module M00001.
6) D-Fructose 1,6-bisphosphate => D-Fructose 6-phosphate. D-Fructose 1,6-bisphosphate + H2O <=> D-Fructose 6-phosphate + Orthophosphate (R00762, EC 3.1.3.11). Catalysed by fructose-1,6-bisphosphatase I: 117546458, fbp2 (117546479), fbp1b (117561484).
7) D-Fructose 6-phosphate + D-Glyceraldehyde 3-phosphate <=> D-Erythrose 4-phosphate + D-Xylulose 5-phosphate. Reaction R01067 (tktb), as in step 8 of module M00004.
8) D-Erythrose 4-phosphate + Glycerone phosphate => Sedoheptulose 1,7-bisphosphate. Sedoheptulose 1,7-bisphosphate <=> Glycerone phosphate + D-Erythrose 4-phosphate (R01829, EC 4.1.2.13). Catalysed by fructose-bisphosphate aldolase, class I: aldocb, aldoca, aldoab, aldob.
9) From the product of step 7: D-Erythrose 4-phosphate + D-Fructose 6-phosphate <=> Sedoheptulose 7-phosphate + D-Glyceraldehyde 3-phosphate. Reaction R08575 (taldo1), as in step 7 of module M00004.
10) From the product of step 8: Sedoheptulose 1,7-bisphosphate => Sedoheptulose 7-phosphate. Reaction R01845. No gene is listed for this step.
11) Sedoheptulose 7-phosphate + D-Glyceraldehyde 3-phosphate <=> D-Ribose 5-phosphate + D-Xylulose 5-phosphate. Reaction R01641 (tktb), as in step 6 of module M00004.
12) D-Ribose 5-phosphate <=> D-Ribulose 5-phosphate. Reaction R01056 (rpia), as in step 5 of module M00004.
13) From the product of step 11: D-Xylulose 5-phosphate <=> D-Ribulose 5-phosphate. Reaction R01529 (rpe), as in step 4 of module M00004.
14) D-Ribulose 5-phosphate => D-Ribulose 1,5-bisphosphate. Reaction R01523. No gene is listed for this step.

Photorespiration (module M00532, partly present):
1) D-Ribulose 1,5-bisphosphate => 2-Phosphoglycolate + 3-Phospho-D-glycerate. Reaction R03140. No gene is listed for this step.
2) 2-Phosphoglycolate => Glycolate. 2-Phosphoglycolate + H2O <=> Glycolate + Orthophosphate (R01334, EC 3.1.3.18). Catalysed by phosphoglycolate phosphatase: pgp (117533587).
3) Glycolate + Oxygen <=> Glyoxylate + Hydrogen peroxide (R00475, EC 1.1.3.15). Catalysed by (S)-2-hydroxy-acid oxidase: hao2 (117536551), hao1 (117560061).
4) Hydrogen peroxide => Oxygen. 2 Hydrogen peroxide <=> Oxygen + 2 H2O (R00009, EC 1.11.1.6). Catalysed by catalase: cat (117559381).
5) From the product of step 3: Glyoxylate + L-Glutamate => 2-Oxoglutarate + Glycine. Glycine + 2-Oxoglutarate <=> Glyoxylate + L-Glutamate (R00372, EC 2.6.1.44). Catalysed by alanine-glyoxylate transaminase / (R)-3-amino-2-methylpropionate-pyruvate transaminase: agxt2 (117538951), 117539284; alanine-glyoxylate transaminase / serine-glyoxylate transaminase / serine-pyruvate transaminase: agxtb (117558463), agxta (117559052).
* Alternative to step 5: Glyoxylate => Glycine. L-Alanine + Glyoxylate <=> Pyruvate + Glycine (R00369, EC 2.6.1.44). Catalysed by alanine-glyoxylate transaminase / (R)-3-amino-2-methylpropionate-pyruvate transaminase: agxt2, 117539284; alanine-glyoxylate transaminase / serine-glyoxylate transaminase / serine-pyruvate transaminase: agxtb, agxta.
6) Glycine => L-Serine. 5,10-Methylenetetrahydrofolate + Glycine + H2O <=> Tetrahydrofolate + L-Serine (R00945, EC 2.1.2.1). Catalysed by glycine hydroxymethyltransferase: shmt2 (117534182), shmt1 (117534922), 117541900, 117552834.
7) L-Serine + Glyoxylate <=> Hydroxypyruvate + Glycine (R00588, EC 2.6.1.45). Catalysed by alanine-glyoxylate transaminase / serine-glyoxylate transaminase / serine-pyruvate transaminase: agxtb, agxta.
8) Hydroxypyruvate => D-Glycerate. Reaction R01388 or R01392. No gene is listed for this step.
9) D-Glycerate => 3-Phospho-D-glycerate. Reaction R01514. No gene is listed for this step.
10) From the product of step 7: Glycine => Ammonia. Reaction R01221 (gldc, dldh, amt, gcshb, 117557706), as in step 4 of module M00621.

Malonate semialdehyde pathway, propanoyl-CoA => acetyl-CoA (module M00013, partly present):
1) Propanoyl-CoA => Propenoyl-CoA. Electron-transferring flavoprotein + Propanoyl-CoA <=> Reduced electron-transferring flavoprotein + Propenoyl-CoA (R04432, EC 1.3.8.1). Catalysed by butyryl-CoA dehydrogenase: acads (117541273). Alternatively: Propanoyl-CoA + Oxygen <=> Propenoyl-CoA + Hydrogen peroxide (R12356, EC 1.3.3.6). Catalysed by acyl-CoA oxidase: acox1 (117537963), acox3 (117556564).
2) Propenoyl-CoA => 3-Hydroxypropionyl-CoA. 3-Hydroxypropionyl-CoA <=> Propenoyl-CoA + H2O (R03045, EC 4.2.1.17). Catalysed by enoyl-CoA hydratase: echs1 (117536796).
3) 3-Hydroxypropionyl-CoA => 3-Hydroxypropanoate. 3-Hydroxypropanoate + CoA <=> 3-Hydroxypropionyl-CoA + H2O (R03158, EC 3.1.2.4). Catalysed by 3-hydroxyisobutyryl-CoA hydrolase: hibch (117549530).
4) 3-Hydroxypropanoate => 3-Oxopropanoate. Reaction R01608. No gene is listed for this step.
5) 3-Oxopropanoate => Acetyl-CoA. 3-Oxopropanoate + CoA + NAD+ <=> Acetyl-CoA + CO2 + NADH + H+ (R00705, EC 1.2.1.18, 1.2.1.27). Catalysed by malonate-semialdehyde dehydrogenase (acetylating) / methylmalonate-semialdehyde dehydrogenase: aldh6a1 (117550022), 117554192. Alternatively: 3-Oxopropanoate + CoA + NADP+ <=> Acetyl-CoA + CO2 + NADPH + H+ (R00706, EC 1.2.1.18). Catalysed by malonate-semialdehyde dehydrogenase (acetylating) / methylmalonate-semialdehyde dehydrogenase: aldh6a1, 117554192.

C4-dicarboxylic acid cycle, NAD - malic enzyme type (module M00171, partly present):
1) Phosphoenolpyruvate => Oxaloacetate. Reaction R00345. No gene is listed for this step.
2) Oxaloacetate <=> L-Aspartate. L-Aspartate + 2-Oxoglutarate <=> Oxaloacetate + L-Glutamate (R00355, EC 2.6.1.1). Catalysed by aspartate aminotransferase, cytoplasmic: got1 (117538210), 117549538, got1l1 (117561139); aspartate aminotransferase, mitochondrial: 117533335.
3) L-Aspartate <=> Oxaloacetate. Reaction R00355 (got1, 117549538, got1l1, 117533335), as in step 2 of module M00171.
4) Oxaloacetate <=> (S)-Malate. Reaction R00342 (117535188, mdh1ab, mdh2), as in step 10 of module M00009.
5) (S)-Malate <=> Pyruvate. (S)-Malate + NAD+ <=> Pyruvate + CO2 + NADH + H+ (R00214, EC 1.1.1.38). Catalysed by malate dehydrogenase (oxaloacetate-decarboxylating): me2 (117558568).
6) Pyruvate <=> L-Alanine. L-Alanine + 2-Oxoglutarate <=> Pyruvate + L-Glutamate (R00258, EC 2.6.1.2). Catalysed by alanine transaminase: si:ch211-217a12.1 (117535568), gpt2 (117545343), gpt2l (117557877), 117558340, 117560593, 117560596.
7) L-Alanine <=> Pyruvate. Reaction R00258 (si:ch211-217a12.1, gpt2, gpt2l, 117558340, 117560593, 117560596), as in step 6 of module M00171.
8) Pyruvate => Phosphoenolpyruvate. Reaction R00206. No gene is listed for this step.

Further reactions:
* Crotonoyl-CoA <=> (S)-3-Hydroxybutanoyl-CoA. (S)-3-Hydroxybutanoyl-CoA <=> Crotonoyl-CoA + H2O (R03026, EC 4.2.1.17). Catalysed by enoyl-CoA hydratase: echs1.
* Acetoacetyl-CoA <=> Acetyl-CoA. 2 Acetyl-CoA <=> CoA + Acetoacetyl-CoA (R00238, EC 2.3.1.9). Catalysed by acetyl-CoA C-acetyltransferase: acat1 (117553085), acat2 (117556013).
* (2S)-Ethylmalonyl-CoA <=> (2R)-Ethylmalonyl-CoA (R09979, EC 5.1.99.1). Catalysed by methylmalonyl-CoA/ethylmalonyl-CoA epimerase: mcee.
* Pyruvate => Oxaloacetate. ATP + Pyruvate + HCO3- <=> ADP + Orthophosphate + Oxaloacetate (R00344, EC 6.4.1.1). Catalysed by pyruvate carboxylase: pcxb (117551799).
* D-Glycerate => 2-Phospho-D-glycerate. D-Glycerate + ATP <=> 2-Phospho-D-glycerate + ADP (R08572, EC 2.7.1.165). Catalysed by glycerate 2-kinase: glyctk (117548054).
* Acetate => Acetyl-CoA. ATP + Acetate + CoA <=> AMP + Diphosphate + Acetyl-CoA (R00235, EC 6.2.1.1). Catalysed by acetyl-CoA synthetase: acss1 (117533785), acss2l (117540866), 117551921.
* Glycerone => Glycerone phosphate. ATP + Glycerone <=> ADP + Glycerone phosphate (R01011, EC 2.7.1.29). Catalysed by triose/dihydroxyacetone kinase / FAD-AMP lyase (cyclizing): tkfc (117546030).
* (S)-Malate <=> Pyruvate + CO2. (S)-Malate + NADP+ <=> Pyruvate + CO2 + NADPH + H+ (R00216, EC 1.1.1.40). Catalysed by malate dehydrogenase (oxaloacetate-decarboxylating)(NADP+): me3 (117544599), me1 (117555592).
* D-Ribose 5-phosphate <=> 5-Phospho-alpha-D-ribose 1-diphosphate. ATP + D-Ribose 5-phosphate <=> AMP + 5-Phospho-alpha-D-ribose 1-diphosphate (R01049, EC 2.7.6.1). Catalysed by ribose-phosphate pyrophosphokinase: 117546640, prps1b (117556993).
* 2-Oxoglutarate <=> L-Glutamate. L-Glutamate + NADP+ + H2O <=> 2-Oxoglutarate + Ammonia + NADPH + H+ (R00248, EC 1.4.1.3). Catalysed by glutamate dehydrogenase (NAD(P)+): glud1b (117544226), 117555677.
* Pyruvate => Acetyl-CoA. Pyruvate + CoA + NAD+ <=> Acetyl-CoA + CO2 + NADH + H+ (R00209, EC 1.2.1.104). Catalysed by pyruvate dehydrogenase E1 component subunit alpha: pdha1a (117536445), pdha1b (117539782); pyruvate dehydrogenase E1 component subunit beta: pdhb (117537198); dihydrolipoyl dehydrogenase: dldh; pyruvate dehydrogenase E2 component (dihydrolipoyllysine-residue acetyltransferase): dlat (117536836).
* Butanoyl-CoA => Crotonoyl-CoA. Butanoyl-CoA + FAD <=> FADH2 + Crotonoyl-CoA (R01175, EC 1.3.3.6, 1.3.8.1). Catalysed by acyl-CoA oxidase: acox1, acox3; butyryl-CoA dehydrogenase: acads.
* 2-Oxoglutarate => Succinyl-CoA. 2-Oxoglutarate + CoA + NAD+ <=> Succinyl-CoA + CO2 + NADH + H+ (R08549, EC 1.2.1.105). Catalysed by 2-oxoglutarate dehydrogenase E1 component: ogdha, ogdhl, ogdhb; dihydrolipoyl dehydrogenase: dldh; 2-oxoglutarate dehydrogenase E2 component (dihydrolipoamide succinyltransferase): 117533813, dlst.
* alpha-D-Glucose 6-phosphate <=> beta-D-Fructose 6-phosphate (R02740, EC 5.3.1.9). Catalysed by glucose-6-phosphate isomerase: gpib.
* L-Serine => Ammonia + Pyruvate. L-Serine <=> Pyruvate + Ammonia (R00220, EC 4.3.1.17, 4.3.1.19). Catalysed by threonine dehydratase: 117551679; L-serine/L-threonine ammonia-lyase: 117543852, sdsl (117558527).
* Ammonia => Carbamoyl phosphate. 2 ATP + Ammonia + CO2 + H2O <=> 2 ADP + Orthophosphate + Carbamoyl phosphate (R00149, EC 6.3.4.16). Catalysed by carbamoyl-phosphate synthase (ammonia): cps1 (117538394).
* D-Gluconic acid => 6-Phospho-D-gluconate. ATP + D-Gluconic acid <=> ADP + 6-Phospho-D-gluconate (R01737, EC 2.7.1.12). Catalysed by gluconokinase: 117558609.
* Formaldehyde => Formate. S-(Hydroxymethyl)glutathione + NAD+ <=> S-Formylglutathione + NADH + H+ (R06983, EC 1.1.1.284). Catalysed by S-(hydroxymethyl)glutathione dehydrogenase / alcohol dehydrogenase: 117542398, 117542399, 117542400, 117542401, 117553593.
* D-Glucono-1,5-lactone => D-Gluconic acid. D-Glucono-1,5-lactone + H2O <=> D-Gluconic acid (R01519, EC 3.1.1.17). Catalysed by gluconolactonase: 117557182, rgn (117557415).

Modules complete in this genome:
* Serine biosynthesis, glycerate-3P => serine (M00020)
* Citrate cycle, first carbon oxidation, oxaloacetate => 2-oxoglutarate (M00010)
* Citrate cycle, second carbon oxidation, 2-oxoglutarate => oxaloacetate (M00011)
* Glycolysis, core module involving three-carbon compounds (M00002)
* Pentose phosphate pathway (Pentose phosphate cycle) (M00004)
* PRPP biosynthesis, ribose-5P => PRPP (M00005)
* Pentose phosphate pathway, oxidative phase, glucose-6P => ribulose-5P (M00006)
* Glycolysis (Embden-Meyerhof pathway), glucose => pyruvate (M00001)
* Pentose phosphate pathway, non-oxidative phase, fructose-6P => ribose-5P (M00007)
* Citrate cycle (TCA cycle, Krebs cycle) (M00009)
* Propanoyl-CoA metabolism, propanoyl-CoA => succinyl-CoA (M00741)
* Glycine cleavage system (M00621)
* Pyruvate oxidation, pyruvate => acetyl-CoA (M00307)
